Inositol phosphate metabolism in an organism or community that the file does not name
Subsystem of AAA278O22 (joshamilton/Hamilton_acI_2017), a genome-scale metabolic model of an organism or community that the file does not name. It holds 3 reactions and 4 genes.
The model file names no subsystems; reactions are grouped by the subsystem or pathway that their identifiers have in BiGG, VMH, KEGG or MetaCyc, so a group may be only a fragment of its pathway.

- 2-Inosose => DKDI in the cytosol. 2,4,6/3,5-Pentahydroxycyclohexanone hydro-lyase (EC 4.2.1.44), encoded by AAA278O22_CDS_1210 or AAA278O22_CDS_1223.
- DKDI => 5-Deoxy glucuronic acid in the cytosol. rxn12147 (EC 3.7.1.-, 3.7.1.22), encoded by AAA278O22_CDS_1227.
- 5-Deoxy glucuronic acid <=> DKH in the cytosol. rxn12146 (EC 5.3.1.-), encoded by AAA278O22_CDS_1209.

Genes: AAA278O22_CDS_1227, AAA278O22_CDS_1210, AAA278O22_CDS_1223, AAA278O22_CDS_1209